One subsystem of AGORA2 Escherichia coli DEC7D, a genome-scale metabolic model of Escherichia coli DEC7D, version 2.01: 27 reactions and 33 genes.

- cellobiose + Water => 2 D-glucose in the cytosol. 1,4-beta-D-Glucan glucohydrolase (EC 3.2.1.21), encoded by WP_000871517.1.
- Water + alpha-Methyl-D-glucoside <=> D-glucose + methanol in the cytosol. beta-glucosidase (methyl-alpha-D-glucoside) (EC 3.2.1.21), encoded by WP_000871517.1.
- Water + beta-Methylglucoside <=> D-glucose + methanol in the cytosol. beta-glucosidase (EC 3.2.1.21), encoded by WP_000871517.1.
- Maltose + hydrogenphosphate <=> beta D-Glucose 1-phosphate + D-glucose in the cytosol. Maltose phosphorylase (EC 2.4.1.8), encoded by BC04_RS16935 and BC04_RS16935.
- hydrogenphosphate + Trehalose <=> beta D-Glucose 1-phosphate + D-glucose in the cytosol. alpha,alpha-Trehalose:orthophosphate beta-D-glucosyltransferase (EC 2.4.1.64), encoded by BC04_RS16935 and BC04_RS16935.
- 2 Sucrose <=> 1F-beta-D-Fructosylsucrose + D-glucose in the cytosol. Sucrose:sucrose 1F-beta-D-fructosyltransferase, encoded by BC04_RS18895 or WP_001323688.1.
- ATP + cellobiose => 6-Phospho-beta-D-glucosyl-(1,4)-D-glucose + ADP + proton in the cytosol. beta-glucoside kinase, cellobiose kinase, encoded by WP_001116566.1 or BC04_RS18075.
- Water + Sucrose 6-phosphate => D-Fructose + D-Glucose 6-phosphate in the cytosol. beta-fructofuranosidase (EC 3.2.1.26), encoded by BC04_RS08880.
- D-Glucose 6-phosphate + UDPglucose => proton + alpha,alpha-Trehalose 6-phosphate + UDP in the cytosol. alpha,alpha-trehalose-phosphate synthase (UDP-forming) (EC 2.4.1.15), encoded by BC04_RS14100.
- Water + alpha,alpha-Trehalose 6-phosphate => D-Glucose 6-phosphate + D-glucose in the cytosol. trehalose-6-phosphate hydrolase (EC 3.2.1.93), encoded by BC04_RS01070.
- Water + alpha,alpha-Trehalose 6-phosphate => hydrogenphosphate + Trehalose in the cytosol. trehalose-phosphatase (EC 3.1.3.12), encoded by BC04_RS14095 or WP_001295645.1.
- Trehalose <=> Maltose in the cytosol. maltose trehalose isomerase (EC 5.4.99.16), encoded by WP_000064242.1 or BC04_RS08170.
- Maltose + maltotriose => D-glucose + Maltotetraose in the cytosol. Amylomaltase (maltotriose) (EC 2.4.1.25), encoded by BC04_RS05620.
- Maltose + Maltotetraose => D-glucose + maltopentaose in the cytosol. Amylomaltase (maltotetraose) (EC 2.4.1.25), encoded by BC04_RS05620.
- Maltose + maltopentaose => D-glucose + Maltohexaose in the cytosol. Amylomaltase (maltopentaose) (EC 2.4.1.25), encoded by BC04_RS05620.
- Maltose + Maltohexaose => D-glucose + maltoheptaose in the cytosol. Amylomaltase (maltohexaose) (EC 2.4.1.25), encoded by BC04_RS05620.
- maltoheptaose + hydrogenphosphate <=> D-Glucose 1-phosphate + Maltohexaose in the cytosol. Maltodextrin phosphorylase (maltoheptaose) (EC 2.4.1.1), encoded by BC04_RS05615 or WP_000081909.1.
- 3-Phospho-D-glyceroyl phosphate + D-Glucose 1-phosphate => 3-Phospho-D-glycerate + Alpha-D-Glucose 1,6-bisphosphate in the cytosol. 3 phospho D glyceroyl phosphate alpha D glucose 1 phosphate 6 phosphotransferase, encoded by BC04_RS02760.
- 2 D-Glucose 1-phosphate + proton => Alpha-D-Glucose 1,6-bisphosphate + D-glucose in the cytosol. D Glucose 1 phosphate D glucose 1 phosphate 6 phosphotransferase irreversible, encoded by WP_001296796.1.
- maltopentaose + hydrogenphosphate <=> D-Glucose 1-phosphate + Maltotetraose in the cytosol. Maltodextrin phosphorylase (maltopentaose) (EC 2.4.1.1), encoded by WP_000081909.1 or BC04_RS05615.
- Maltohexaose + hydrogenphosphate <=> D-Glucose 1-phosphate + maltopentaose in the cytosol. Maltodextrin phosphorylase (maltohexaose) (EC 2.4.1.1), encoded by BC04_RS05615 or WP_000081909.1.
- Water + Maltose => 2 D-glucose in the cytosol. Alpha-Glucosidase (EC 3.2.1.20), encoded by (WP_000380837.1 or WP_000695453.1) or BC04_RS21340 or (BC04_RS19905 or WP_000649007.1).
- Acetyl-CoA + Maltose <=> Acetyl-maltose + Coenzyme A in the cytosol. maltose O-acetyltransferase (EC 2.3.1.79), encoded by WP_000102558.1 or BC04_RS21060.
- Water + Trehalose => 2 D-glucose in the cytosol. Alpha, Alpha-Trehalase (EC 3.2.1.28), encoded by (WP_000934218.1 or BC04_RS17515) or BC04_RS05130 or (BC04_RS15455 or WP_000945912.1).
- ADP alpha-D-glucoside(2-) => ADP + Glycogen + proton in the cytosol. glycogen synthase (ADPGlc) (EC 2.4.1.21), encoded by BC04_RS05545.
- Glycogen + hydrogenphosphate => D-Glucose 1-phosphate in the cytosol. glycogen phosphorylase, encoded by (WP_000081909.1 or BC04_RS05615) or (BC04_RS05550 or WP_000993449.1).
- Water + Maltose 6-phosphate => D-Glucose 6-phosphate + D-glucose in the cytosol. maltose-6-phosphate hydrolase (EC 3.2.1.122), no gene assigned.

Genes: BC04_RS05620, WP_000871517.1, WP_001116566.1, BC04_RS18075, BC04_RS08880, BC04_RS02760, WP_001296796.1, WP_000081909.1, BC04_RS05615, BC04_RS05550, WP_000993449.1, BC04_RS05545, WP_000380837.1, WP_000695453.1, BC04_RS21340, BC04_RS19905, WP_000649007.1, WP_000102558.1, BC04_RS21060, BC04_RS16935, WP_000064242.1, BC04_RS08170, BC04_RS18895, WP_001323688.1, BC04_RS01070, BC04_RS14095, WP_001295645.1, BC04_RS14100, WP_000934218.1, BC04_RS17515, BC04_RS05130, BC04_RS15455, WP_000945912.1

Subsystem: Starch and sucrose metabolism